bsubtilis (hollowjellyfish0405/GEM-Analysis-gapseq-AlphaGEM-Zebrafish): N-acetylglucosamine degradation I
Organism: an organism or community that the file does not name
4 reactions and 3 genes.

1. N-Acetyl-D-glucosamine-6-phosphate amidohydrolase (rxn01484_c0), EC 3.5.1.25, 3.5.1.80
   H2O + N-Acetyl-D-glucosamine 6-phosphate -> Acetate + D-Glucosamine phosphate  (cytosol)
   Genes: sp_O34450_O34450
   KEGG R02059; MetaNetX MNXR95528

2. N-Acetyl-D-galactosamine 6-phosphate amidohydrolase (rxn03504_c0), EC 3.5.1.25, 3.5.1.80
   H2O + N-Acetyl-D-galactosamine 6-phosphate <-> Acetate + D-Galactosamine 6-phosphate  (cytosol)
   Genes: sp_O34450_O34450
   KEGG R05168; MetaNetX MNXR109369

3. D-glucosamine-6-phosphate aminohydrolase (ketol isomerizing) (rxn00552_c0), EC 3.5.99.6, 5.3.1.10
   H2O + D-Glucosamine phosphate -> NH3 + D-fructose-6-phosphate  (cytosol)
   Genes: sp_O31458_O31458 or sp_O35000_O35000
   KEGG R00765; MetaNetX MNXR99905

4. D-glucosamine-6-phosphate aminohydrolase (ketol isomerizing) (rxn15061_c0), EC 3.5.99.6, 5.3.1.10
   H2O + D-Glucosamine phosphate -> NH3 + 6-O-phosphonato-beta-D-fructofuranose  (cytosol)
   Genes: sp_O31458_O31458 or sp_O35000_O35000

Genes: sp_O31458_O31458, sp_O35000_O35000, sp_O34450_O34450